1655.52 (emmamglass/Bacterial_Pathogens_GENRE_Database), a genome-scale metabolic model of Actinomyces naeslundii: subsystems with one or two reactions
The model file names no subsystems; reactions are grouped by the subsystem or pathway that their identifiers have in BiGG, VMH, KEGG or MetaCyc, so a group may be only a fragment of its pathway.
Gene identifiers with a prefix, such as hje:HacjB3_00135, appear to be sequence matches in KEGG and can belong to other species.

- CoA + NAD + Pyruvate <=> Acetyl-CoA + NADH + CO2 in the cytosol. Pyruvate Dehydrogenase (EC 1.2.1.-, 1.2.1.M10, 1.2.4.1), encoded by hje:HacjB3_00135 or fre:Franean1_1780 or aos:AXE84_10290 or ane:AN27039_2505 or afw:Anae109_1998 or ane:AN27039_2454 or hsn:DV733_05575 or aos:AXE84_10455 or aqd:D1816_25410.
Subsystem: pyruvate fermentation to acetate and lactate I

- 2-Oxoglutarate + NAD + CoA <=> Succinyl-CoA + NADH + CO2 in the cytosol. 2-Oxoglutarate dehydrogenase complex (EC 1.2.1.M9, 1.2.4.2, 1.8.1.4), encoded by hje:HacjB3_00135 or fre:Franean1_1780 or ane:AN27039_2505 or ane:AN27039_1928 or afw:Anae109_1998 or hsn:DV733_05575 or aos:AXE84_10450 or ane:AN27039_2501 or aos:AXE84_10455 or aqd:D1816_25410.
Subsystem: superpathway of cytosolic glycolysis (plants), pyruvate dehydrogenase and TCA cycle

- Acrylamide + H2O => Acrylate + NH3 in the cytosol. Acrylamidase (EC 3.5.1.4), encoded by vei:Veis_0353 or lagg:B0E33_10030.
Subsystem: Styrene degradation

- GDP-mannose + Dolichyl phosphate + H+ <=> Dolichyl phosphate D-mannose + GDP in the cytosol. GDPmannose:dolichyl-phosphate O-beta-D-mannosyltransferase (EC 2.4.1.83), encoded by hals:D7D81_14135 or avc:NCTC10951_00800 or ane:AN27039_2672 or wwe:P147_WWE3C01G0083 or peh:Spb1_19680 or arp:NIES39_N00240 or fnu:FN1094 or rpa:RPA4057.
Subsystem: N-Glycan biosynthesis

- D-fructose-6-phosphate + Glyceraldehyde3-phosphate <=> D-Xylulose5-phosphate + D-Erythrose4-phosphate in the cytosol. Transketolase, Putative (EC 2.2.1.1), encoded by apv:Apar_0129 or ane:AN27039_0374 or ane:AN27039_0375.
- Glycerone-phosphate + D-Erythrose4-phosphate <=> Sedoheptulose 1,7-bisphosphate in the cytosol. Sedoheptulose 1,7-Bisphosphate D-Glyceraldehyde-3-Phosphate-Lyase (EC 4.1.2.-, 4.1.2.13), encoded by ane:AN27039_0597.
Subsystem: Carbon fixation in photosynthetic organisms

- Chorismate + L-Glutamine <=> 2-amino-2-deoxyisochorismic acid + L-Glutamate in the cytosol. (2S)-2-Amino-4-Deoxychorismate:L-Glutamate Aminotransferase (EC 2.6.1.86), encoded by mste:MSTE_00260.
Subsystem: phenazine-1-carboxylate biosynthesis

- Itaconate + ATP + CoA <=> Itaconyl-CoA + ADP + Phosphate in the cytosol. Itaconate--CoA ligase (ADP-forming) (EC 6.2.1.5), encoded by aos:AXE84_08465 or ane:AN27039_1975.
Subsystem: C5-Branched dibasic acid metabolism

- Phosphoenolpyruvate + Glycerone => Pyruvate + Glycerone-phosphate in the cytosol. Phosphoenolpyruvate:glycerone phosphotransferase (EC 2.7.1.121), encoded by lne:FZC33_06400 or mant:BHD05_11420 or ane:AN27039_0364 or ane:AN27039_0365 or ane:AN27039_0366 or ane:AN27039_2156.
Subsystem: glycerol degradation V

- 4-Carboxymuconolactone + H+ => CO2 + 3-oxoadipate-enol-lactone in the cytosol. 4-Carboxymuconolactone carboxy-lyase (EC 4.1.1.44), encoded by stro:STRMOE7_29930 or ane:AN27039_0167 or rsc:RCFBP_11121 or ane:AN27039_1065.
- 3-oxoadipate-enol-lactone + H2O <=> 3-Oxoadipate + H+ in the cytosol. 4-Carboxymethylbut-3-en-4-olide enol-lactonohydrolase (EC 3.1.1.24), encoded by stro:STRMOE7_29930 or lmoi:VV02_10865 or pbf:CFX0092_A0134 or pfe:PSF113_1480.
Subsystem: Benzoate degradation

- UDP-N-acetylglucosamine + Undecaprenylphosphate <=> Undecaprenyl diphospho N-acetyl-glucosamine + UMP in the cytosol. Udp-N-Acetyl-D-Glucosamine:Undecaprenyl-Phosphate N-Acetyl-D-Glucosamine Phosphotransferase (EC 2.7.8.33), encoded by ane:AN27039_0141 or aos:AXE84_01490 or gur:Gura_3046 or aos:AXE84_00790 or now:GBF35_33210.
Subsystem: enterobacterial common antigen biosynthesis

- Aminofructose 6-phosphate + ribose-5-phosphate <=> Iminoerythrose 4-phosphate + Sedoheptulose7-phosphate in the cytosol. 1-deoxy-1-imino-D-erythrose 4-phosphate synthase (EC 2.2.1.1), encoded by apv:Apar_0129 or ane:AN27039_0374 or ane:AN27039_0375.
Subsystem: Biosynthesis of ansamycins

- DMAPP + tRNA <=> tRNA containing 6-isopentenyladenosine + PPi in the cytosol. delta2-isopentenyl-diphosphate:tRNA isopentenyltransferase (EC 2.5.1.75), encoded by ane:AN27039_3085.
Subsystem: Zeatin biosynthesis

- H2O + (R)-Prunasin <=> Mandelonitrile + ALPHA-D-GLUCOSE in the cytosol. (R)-Prunasin beta-D-glucohydrolase (EC 3.2.1.118), encoded by aos:AXE84_01570 or ane:AN27039_0168 or noa:BKM31_32915.
- (R)-Prunasin + ALPHA-D-GLUCOSE <=> (R)-Amygdalin + H2O in the cytosol. amygdalin beta-glucosidase (EC 3.2.1.117), encoded by aos:AXE84_01570 or ane:AN27039_0168 or noa:BKM31_32915.
Subsystem: Cyanoamino acid metabolism

- beta-D-Glucosyl-2-coumarinate + H2O <=> beta-D-Glucose + 2-Coumarinate in the cytosol. Beta-D-Glucosyl-2-Coumarinate Glucohydrolase (EC 3.2.1.21), encoded by aos:AXE84_01570 or ane:AN27039_0168 or noa:BKM31_32915.
- 5-Hydroxyferuloyl-CoA + S-Adenosyl-L-methionine <=> Sinapoyl-CoA + S-Adenosyl-homocysteine + H+ in the cytosol. S-Adenosyl-L-Methionine:Caffeoyl-Coa 3-O-Methyltransferase (EC 2.1.1.104), encoded by mhd:Marky_1547 or kit:CFP65_2063.
Subsystem: Phenylpropanoid biosynthesis

- dTDP-3-oxo-4,6-dideoxy-D-glucose + L-Glutamate <=> dTDP-3-amino-3,4,6-trideoxy-D-glucose + 2-Oxoglutarate in the cytosol. Dtdp-3-Amino-3,4,6-Trideoxy-D-Glucose:2-Oxoglutarate Aminotransferase (EC 2.6.1.-), encoded by ahg:AHOG_15460.
Subsystem: Polyketide sugar unit biosynthesis

- Digalactosylceramide + H2O <=> Cerebroside + beta D-Galactose in the cytosol. Digalactosylceramide galactohydrolase (EC 3.2.1.22), encoded by ane:AN27039_1034.
- 5-acetamido-3,5-dideoxy-D-glycero-beta-D-galacto-non-2-ulopyranosonate + Cerebroside <=> GM4 + H2O in the cytosol. Acylneuraminyl hydrolase (EC 3.2.1.18), encoded by ane:AN27039_1826 or ane:AN27039_0483.
Subsystem: Sphingolipid metabolism

- GM2 + H2O <=> N-Acetyl-beta-D-galactosamine + GM3 in the cytosol. N-Acetyl-D-galactosaminyl-(N-acetylneuraminyl)-D-galactosyl-D- glucosylceramide N-acetylhexosaminohydrolase (EC 3.2.1.52), encoded by gdj:Gdia_1396 or hmu:Hmuk_1505.
Subsystem: Glycosphingolipid biosynthesis - ganglio series

- L-Alanine <=> D-Alanine in the cytosol. ALAR (EC 5.1.1.1), encoded by aos:AXE84_01920 or ane:AN27039_0257 or djj:COP05_07930 or rrs:RoseRS_2559.
- 2 D-Alanine + ATP => ADP + Phosphate + H+ + Ala-Ala in the cytosol. ALAALAr (EC 6.3.2.4), encoded by ane:AN27039_3061 or aos:AXE84_05060.
Subsystem: D-Alanine metabolism

- Phosphate + Acetyl-CoA <=> Acetylphosphate + CoA in the cytosol. Acetyl-Coa:Phosphate Acetyltransferase (EC 2.3.1.8), encoded by ane:AN27039_0216.
- ATP + Acetate <=> ADP + Acetylphosphate in the cytosol. Acetate Kinase (Ec:2.7.2.1) (EC 2.7.2.15), encoded by ane:AN27039_0217.
Subsystem: Taurine and hypotaurine metabolism

- 3-Oxostearoyl-CoA + NADPH + H+ <=> 3-Hydroxystearoyl-CoA + NADP in the cytosol. rxn07573 (EC 1.1.1.-), encoded by aos:AXE84_03815 or ane:AN27039_2910 or fcr:HYN56_24845 or dwd:DSCW_59060 or ane:AN27039_0740.
Subsystem: Biosynthesis of unsaturated fatty acids

- Molybdopterin + ATP <=> 5'-O-{[({[(5aR,8R,9aR)-2-amino-4-oxo-6-sulfanyl-7-sulfido-3,5,5a,8,9a,10-hexahydro-4H-pyrano[3,2-g]pteridin-8-yl]methoxy}phosphinato)oxy]phosphinato}adenosine + PPi in the cytosol. ATP:molybdopterin adenylyltransferase (EC 2.7.7.75), encoded by tai:Taci_0884.
- Molybdate + 5'-O-{[({[(5aR,8R,9aR)-2-amino-4-oxo-6-sulfanyl-7-sulfido-3,5,5a,8,9a,10-hexahydro-4H-pyrano[3,2-g]pteridin-8-yl]methoxy}phosphinato)oxy]phosphinato}adenosine + H+ <=> Mo-molybdopterin + H2O + AMP in the cytosol. Adenylyl-Molybdopterin:Molybdate Molybdate Transferase (Amp-Forming) (EC 2.10.1.1), encoded by aai:AARI_04680 or ane:AN27039_1908 or lxl:KDY119_03503 or ane:AN27039_1335 or iva:Isova_2221 or lxl:KDY119_02433.
Subsystem: molybdenum cofactor biosynthesis

- (2-Naphthyl)methanol + NAD <=> 2-Naphthaldehyde + NADH + H+ in the cytosol. Alcohol:Nad+ Oxidoreductase (EC 1.1.1.1), encoded by reh:H16_B1699 or blo:BL1090 or ret:RHE_CH00460.
- 1-Naphthalenemethanol + NAD <=> 1-Naphthaldehyde + NADH + H+ in the cytosol. 1-Hydroxymethylnaphthalene:Nad+ Oxidoreductase (EC 1.1.1.1), encoded by reh:H16_B1699 or blo:BL1090 or ret:RHE_CH00460.
Subsystem: Naphthalene degradation

- 13,14-Dihydroretinol + A <=> Retinol + AH2 in the cytosol. all-trans-13,14-dihydroretinol:acceptor 13,14-oxidoreductas (EC 1.3.99.23), encoded by ane:AN27039_2496 or aos:AXE84_10435.
- Retinol + NAD <=> Retinal + NADH + H+ in the cytosol. Retinol Dehydrogenase (EC 1.1.1.1, 1.1.1.105), encoded by reh:H16_B1699 or blo:BL1090 or ret:RHE_CH00460.
Subsystem: Retinol metabolism

- Long-chain acyl-CoA + 2 NADPH + 2 H+ <=> 2 NADP + CoA + 1-Alcohol in the cytosol. long-chain-primary-alcohol:NADP+ oxidoreductase (CoA-acylating) (EC 1.2.1.-), encoded by fri:FraEuI1c_3659.
Subsystem: Cutin, suberine and wax biosynthesis

- 2-Oxepanone + H2O => 6-Hydroxyhexanoate + H+ in the cytosol. epsilon-Caprolactone lactonohydrolase (EC 3.1.1.-, 3.1.1.17), encoded by lmoi:VV02_16325 or fsu:Fisuc_0025.
Subsystem: Caprolactam degradation

- 3-Hydroxybutanoyl-CoA <=> H2O + Crotonyl-CoA in the cytosol. Atech2 (EC 4.2.1.119, 4.2.1.17, 4.2.1.55), encoded by dex:HWD60_13890.
Subsystem: unsaturated, even numbered fatty acid beta-oxidation

- 5-Fluoromuconolactone + H2O <=> F- + 2 H+ + Maleylacetate in the cytosol. 5-fluoromuconolactone lactonohydrolase (EC 3.1.1.45), encoded by jeu:BJP62_04065 or llu:AKJ09_01258.
- 4-Fluoromuconolactone + H2O <=> 2 H+ + F- + Maleylacetate in the cytosol. 4-fluoromuconolactone lactonohydrolase (EC 3.1.1.45), encoded by jeu:BJP62_04065 or llu:AKJ09_01258.
Subsystem: Fluorobenzoate degradation

- 2-Chloro-5-methyl-cis-dienelactone + H2O <=> 2-Chloro-5-methylmaleylacetate + H+ in the cytosol. Dienelactone Hydrolase (EC 3.1.1.45), encoded by jeu:BJP62_04065 or llu:AKJ09_01258.
- 3-Chloro-2-methylmaleylacetate + H+ => 3-Chloro-2-methyldienelactone + H2O in the cytosol. Dienelactone Hydrolase (EC 3.1.1.45), encoded by jeu:BJP62_04065 or llu:AKJ09_01258.
Subsystem: Toluene degradation

- NADPH + H+ + 4-Oxobutanoate <=> 4-Hydroxybutanoate + NADP in the cytosol. 4-hydroxybutanoate:NADP+ oxidoreductase (EC 1.1.1.-, 1.1.1.co, 1.2.1.16), encoded by actc:CHIBA101_0680.
Subsystem: Butanoate metabolism

- Zeaxanthin + 2 UDP-glucose <=> Zeaxanthin diglucoside + 2 UDP in the cytosol. Zeaxanthin Glucosyltransferase (EC 2.4.1.276), encoded by mym:A176_006422.
Subsystem: Carotenoid biosynthesis

- H+ + H2CO3 <=> H2O + CO2 in the cytosol. Carbonic acid hydro-lyase (EC 4.2.1.1), encoded by ane:AN27039_0792.
Subsystem: cyanate degradation

- Lipoyl-ACP + Apoprotein <=> Protein N6-(lipoyl)lysine + H+ + ACP in the cytosol. lipoyl-[acp]:protein N6-lipoyltransferase (EC 2.3.1.181), encoded by mmas:MYMAC_004125 or ane:AN27039_2493.
- Apoprotein + Octanoyl-ACP <=> Protein N6-(octanoyl)lysine + H+ + ACP in the cytosol. octanoyl-[acp]:protein N6-octanoyltransferase (EC 2.3.1.181), encoded by mmas:MYMAC_004125 or ane:AN27039_2493.
Subsystem: Lipoic acid metabolism

- 4-Dedimethyl-6-dehydro-anhydrotetracycline => 4-Dedimethylamino-4-oxo-anhydrotetracycline in the cytosol. R09197, encoded by ag:AAZ78340.
Subsystem: Tetracycline biosynthesis

- Penam + H2O <=> Penicilloic acid + H+ in the cytosol. Penicillin hydrolase (EC 3.5.2.6), encoded by rca:Rcas_0624.
Subsystem: Penicillin and cephalosporin biosynthesis

- 2,4-Diamino-6-nitrotoluene <=> 2,4-Diamino-6-hydroxylaminotoluene in the cytosol. rxn07824 (EC 1.12.99.6, 1.2.7.1, 1.2.99.2), encoded by cthm:CFE_0172.
Subsystem: Nitrotoluene degradation

- O-Acetyl-L-serine + Selenide <=> Acetate + Selenocysteine in the cytosol. O3-Acetyl-L-serine acetate-lyase (adding hydrogen sulfide) (EC 2.5.1.47), encoded by aos:AXE84_08855.
Subsystem: superpathway of seleno-compound metabolism

- Hexanoyl-CoA + O2 => H2O2 + (2E)-Hexenoyl-CoA in the cytosol. Acyl-Coa Oxidase (EC 1.3.3.6), encoded by fnu:FN1424.
Subsystem: fatty acid beta-oxidation II (peroxisome)

- Plasmenylethanolamine + H2O <=> 2-Acyl-1-(1-alkenyl)-sn-glycero-3-phosphate + H+ + Aminoethanol in the cytosol. R07385 (EC 3.1.4.4), encoded by fsi:Flexsi_0525.
Subsystem: Ether lipid metabolism

- D-Ribulose5-phosphate <=> D-Arabinose5-phosphate in the cytosol. D-Arabinose-5-Phosphate Aldose-Ketose-Isomerase (EC 5.3.1.13), encoded by metr:BSY238_981.
Subsystem: superpathway of (Kdo)2-lipid A biosynthesis

- Clavulanate-9-aldehyde + NADPH + H+ <=> Clavulanate + NADP in the cytosol. clavulanate:NADP+ oxidoreductase, encoded by sclf:BB341_07840.
Subsystem: Clavulanic acid biosynthesis

- Pyruvate + L-Aspartate4-semialdehyde => 2 H2O + H+ + Dihydrodipicolinate in the cytosol. Dihydrodipicolinic Acid Synthase (EC 4.2.1.52), no gene assigned.
Subsystem: L-lysine biosynthesis I

- Squalene 2,3-oxide <=> Cycloartenol in the cytosol. (S)-2,3-Epoxysqualene mutase (cyclizing, cycloartenol-forming) (EC 5.4.99.8), no gene assigned.
Subsystem: Steroid biosynthesis

- 11 NADPH + S-Adenosyl-L-methionine + Acetyl-CoA + 18 H+ + 8 Malonyl-CoA => Dihydromonacolin L + 6 H2O + 11 NADP + 9 CoA + 8 CO2 + S-Adenosyl-homocysteine in the cytosol. Acyl-Coa:Malonyl-Coa C-Acyltransferase (Decarboxylating, Oxoacyl- And Enoyl-Reducing, Thioester-Hydrolysing) (EC 2.3.1.161), no gene assigned.
Subsystem: lovastatin biosynthesis

- Co2+ + Sirohydrochlorin <=> 2 H+ in the cytosol. rxn41859_c (EC 4.99.1.3), no gene assigned.
Subsystem: adenosylcobalamin biosynthesis I (anaerobic)

- CoA + Stearoyl-[acyl-carrier protein] <=> strcoa + ACP in the cytosol. rxn40849_c, no gene assigned.
Subsystem: stearate biosynthesis III (fungi)

- L-Glutamine + ribose-5-phosphate + Glyceraldehyde3-phosphate => 3 H2O + Phosphate + Pyridoxal phosphate + L-Glutamate + H+ in the cytosol. Pyridoxal 5'-Phosphate Synthase (Glutamine Hydrolyzing) (EC 4.3.3.6), no gene assigned.
Subsystem: pyridoxal 5'-phosphate biosynthesis II

- Glycerol-3-phosphate + Stearoyl-[acyl-carrier protein] <=> ACP + 1-octadecanoyl-sn-glycerol 3-phosphate in the cytosol. glycerol-3-phosphate acyltransferase (C18:0), no gene assigned.
Subsystem: oleate biosynthesis III (cyanobacteria)

- 2 NO <=> O2 + N2 in the cytosol. R09996, no gene assigned.
Subsystem: nitrite-dependent anaerobic methane oxidation

- S-Adenosyl-L-methionine + Histamine => S-Adenosyl-homocysteine + H+ in the cytosol. rxn44609_c (EC 2.1.1.8), no gene assigned.
Subsystem: histamine degradation